One subsystem of AGORA2 Staphylococcus aureus CA 347, a genome-scale metabolic model of Staphylococcus aureus CA 347, version 2.01: 25 reactions and 28 genes.

- 5-Deoxyadenosine + Water => 5-deoxyribose + Adenine in the cytosol. 5-deoxyadenosine nuclosidase, no gene assigned.
- N(2)-acetyl-L-ornithine + 2-Oxoglutarate <=> 2-acetamido-5-oxopentanoate + L-glutamate in the cytosol. acetylornithine transaminase (EC 2.6.1.11), encoded by 1323661.3.190_7.peg or 1323661.3.93_7.peg.
- N(2)-acetyl-L-ornithine + L-glutamate <=> N-acetyl-L-glutamate(2-) + Ornithine in the cytosol. ornithine transacetylase (EC 2.3.1.35), encoded by 1323661.3.2026_17.peg.
- N-acetyl-L-glutamate(2-) + ATP => N-acetyl-L-gamma-glutamyl phosphate(3-) + ADP in the cytosol. acetylglutamate kinase (EC 2.7.2.8), encoded by 1323661.3.189_19_1.peg.
- Ornithine => Ammonium + L-proline in the cytosol. ornithine cyclodeaminase (EC 4.3.1.12), encoded by 1323661.3.125.peg.
- Nicotinamide adenine dinucleotide phosphate + L-proline <=> 1-Pyrroline-5-carboxylate + 2 proton + Nicotinamide adenine dinucleotide phosphate - reduced in the cytosol. L-ProlineNADP+ 5-oxidoreductase (EC 1.5.1.2), encoded by CA347_RS07750.
- Nicotinamide adenine dinucleotide + L-proline => 1-Pyrroline-5-carboxylate + 2 proton + Nicotinamide adenine dinucleotide - reduced in the cytosol. L-ProlineNAD+ 5-Oxidoreductase (EC 1.5.1.2, 1.5.99.8), encoded by CA347_RS07750.
- Flavin adenine dinucleotide oxidized + L-proline => 1-Pyrroline-5-carboxylate + Flavin adenine dinucleotide reduced + proton in the cytosol. Proline Dehydrogenase (EC 1.5.-.-, 1.5.99.8), encoded by CA347_RS09110.
- 2-Oxoglutarate + Ornithine => L-Glutamate 5-semialdehyde + L-glutamate in the cytosol. ornithine transaminase (EC 2.6.1.13), encoded by CA347_RS00975.
- S-Adenosyl-L-methionine + proton => S-Adenosylmethioninamine + Carbon dioxide in the cytosol. Adenosylmethionine Decarboxylase (EC 4.1.1.50), no gene assigned.
- Allophanate + Water + 3 proton => 2 Carbon dioxide + 2 Ammonium in the cytosol. allophanate hydrolase (EC 3.5.1.54), encoded by (CA347_RS03735 or CA347_RS08275) and (CA347_RS08280 or CA347_RS03730).
- 4-Guanidinobutanamide + Water => 4-Guanidinobutanoate + Ammonium in the cytosol. amidase (EC 3.5.1.4), encoded by CA347_RS10865.
- Water + 2-Phenylacetamide => Ammonium + phenylacetate in the cytosol. amidase (EC 3.5.1.4), encoded by CA347_RS10865.
- Acetamide + Water => Acetate + Ammonium in the cytosol. amidase (EC 3.5.1.4), encoded by CA347_RS10865.
- Acrylamide + Water => acrylate + Ammonium in the cytosol. amidase (EC 3.5.1.4), encoded by CA347_RS10865.
- L-arginine + Water => L-citrulline + Ammonium in the cytosol. Arginine deiminase (EC 3.5.3.6), encoded by CA347_RS14100.
- L-arginine + proton => agmatinium(2+) + Carbon dioxide in the cytosol. arginine decarboxylase (EC 4.1.1.19), encoded by CA347_RS02435.
- agmatinium(2+) + Water => Putrescine + Urea in the cytosol. agmatinase (EC 3.5.3.11), no gene assigned.
- Water + 2 proton + Urea => Carbon dioxide + 2 Ammonium in the cytosol. urease (EC 3.5.1.5), encoded by (CA347_RS12245 and CA347_RS12240 and CA347_RS12250) or (CA347_RS12255 and CA347_RS12260 and CA347_RS12270 and CA347_RS12265).
- ATP + Carbon dioxide + Ammonium <=> ADP + Carbamoyl phosphate + 2 proton in the cytosol. Carbamate kinase (EC 2.7.2.2), encoded by CA347_RS14085 or CA347_RS05585.
- 2-Oxoglutarate + erythro-4-hydroxy-L-glutamate(1-) => 4-hydroxy-2-oxoglutarate(2-) + L-glutamate in the cytosol. L-Erythro-4-Hydroxyglutamate:2-Oxoglutarate Aminotransferase (EC 2.6.1.1), encoded by CA347_RS10460 or CA347_RS00590.
- 5-Methylthioadenosine + Water => 5-Methylthio-D-ribose + Adenine in the cytosol. methylthioadenosine nucleosidase (EC 3.2.2.16), encoded by CA347_RS08230 and CA347_RS08230.
- L-arginine + proton + Nicotinamide adenine dinucleotide phosphate - reduced + O2 => Water + Nicotinamide adenine dinucleotide phosphate + N-(omega)-Hydroxyarginine in the cytosol. Nitric Oxide Synthase (Intermediate Forming) (EC 1.14.13.39), encoded by CA347_RS10340.
- Nicotinamide adenine dinucleotide phosphate - reduced + 2 N-(omega)-Hydroxyarginine + 2 O2 => 2 L-citrulline + 2 Water + proton + Nicotinamide adenine dinucleotide phosphate + 2 Nitric oxide in the cytosol. N-(omega)-Hydroxyarginine,NADPH:oxygen oxidoreductase (nitric-oxide-forming) (EC 1.14.13.165), encoded by CA347_RS10340.
- trans-4-hydroxy-L-proline + Flavin adenine dinucleotide oxidized <=> L-1-Pyrroline-3-hydroxy-5-carboxylate + Flavin adenine dinucleotide reduced + proton in the cytosol. Proline dehydrogenase (trans-4-Hydroxy-L-proline) (EC 1.5.99.8), encoded by CA347_RS09110.

Genes: 1323661.3.189_19_1.peg, 1323661.3.190_7.peg, 1323661.3.93_7.peg, CA347_RS03735, CA347_RS08275, CA347_RS08280, CA347_RS03730, CA347_RS10865, CA347_RS14100, CA347_RS02435, CA347_RS14085, CA347_RS05585, CA347_RS10460, CA347_RS00590, CA347_RS08230, CA347_RS10340, 1323661.3.125.peg, CA347_RS00975, 1323661.3.2026_17.peg, CA347_RS07750, CA347_RS09110, CA347_RS12245, CA347_RS12240, CA347_RS12250, CA347_RS12255, CA347_RS12260, CA347_RS12270, CA347_RS12265

Subsystem: Arginine and proline metabolism